One subsystem of EMBL GEMs Aeromicrobium massiliense JC14, a genome-scale metabolic model of Aeromicrobium massiliense JC14: 18 reactions and 1 gene.
The model file names no subsystems; reactions are grouped by the subsystem or pathway that their identifiers have in BiGG, VMH, KEGG or MetaCyc, so a group may be only a fragment of its pathway.

- 2-Dehydro-D-gluconate [extracellular space] <=> 2-Dehydro-D-gluconate [periplasm]. Ketogluconate transport via diffusion  extracellular to periplasm, no gene assigned.
- 4-Hydroxybenzaldehyde [extracellular space] <=> 4-Hydroxybenzaldehyde [periplasm]. 4-hydroxybenzaldehyde transport via diffusion (extracellular to periplasm), encoded by WP_019144105.1.
- 4-Hydroxybenzoate [extracellular space] <=> 4-Hydroxybenzoate [periplasm]. 4-Hydroxybenzoate transport (extracellular), encoded by WP_019144105.1.
- Arsenate [extracellular space] <=> Arsenate [periplasm]. Arsenate transporter (extracellular to periplasm), encoded by WP_019144105.1.
- Benzaldehyde [periplasm] <=> Benzaldehyde [extracellular space]. Benzaldehyde transport via diffusion (Extra-organism to periplasm), encoded by WP_019144105.1.
- Benzoate [extracellular space] <=> Benzoate [periplasm]. Benzoate transport via diffusion (extracellular to periplasm), encoded by WP_019144105.1.
- Dodecanoate (n-C12:0) [extracellular space] => Dodecanoate (n-C12:0) [periplasm]. Fatty acid (dodecanoate) transport via facilitated irreversible diffusion (extracellular to periplasm), no gene assigned.
- Fe-enterobactin [extracellular space] + H+ [periplasm] => H+ [cytosol] + Fe-enterobactin [periplasm]. Fe-enterobactin transport via ton system (extracellular), no gene assigned.
- Guanine [extracellular space] <=> Guanine [periplasm]. Guanine transport via diffusion (extracellular to periplasm), encoded by WP_019144105.1.
- 4-Hydroxyphenylacetate [extracellular space] <=> 4-Hydroxyphenylacetate [periplasm]. 4-hydroxyphenylacetate transport via diffusion (extracellular to periplasm), no gene assigned.
- Isobutyrate [extracellular space] <=> Isobutyrate [periplasm]. Isobutyrate transport via diffusion (extracellular to periplasm), encoded by WP_019144105.1.
- Oxalate [extracellular space] <=> Oxalate [periplasm]. Oxalate:Formate antiporter (extracellular to periplasm), encoded by WP_019144105.1.
- Protoheme [periplasm] => Protoheme [extracellular space]. Protoheme transport irreversible out via diffusion (periplasm to extracellular), no gene assigned.
- H+ [periplasm] + Salmochelin-S4-Fe-III [extracellular space] => H+ [cytosol] + Salmochelin-S4-Fe-III [periplasm]. Salmochelin S4 Fe III transport via ton system extracellular, no gene assigned.
- Toluene [extracellular space] <=> Toluene [periplasm]. Toluene  outer membrane porin transport, encoded by WP_019144105.1.
- Tetradecanoate (n-C14:0) [extracellular space] => Tetradecanoate (n-C14:0) [periplasm]. Tetradecanoate transport via facilitated irreversible diffusion (extracellular to periplasm), no gene assigned.
- Vanillin [extracellular space] <=> Vanillin [periplasm]. Vanillin transport via diffusion  extracellular to periplasm, no gene assigned.
- Vanillate [extracellular space] <=> Vanillate [periplasm]. Vanillate transport via diffusion  extracellular to periplasm, no gene assigned.

Subsystem: Transport, Outer Membrane